Cardiolipin Biosynthesis CL(13:0/a-21:0/i-22:0/23:0) (SMP0271362)

Organism: Mus musculus
Category: Metabolite Pathway / Metabolic

Summary
Cardiolipin (CL) is an important component of the inner mitochondrial membrane where it constitutes about 20% of the total lipid composition. It is essential for the optimal function of numerous enzymes that are involved in mitochondrial energy metabolism (Wikipedia). Cardiolipin biosynthesis occurs mainly in the mitochondria, but there also exists an alternative synthesis route for CDP-diacylglycerol that takes place in the endoplasmic reticulum. This second route may supplement this pathway. All membrane-localized enzymes are coloured dark green in the image. First, dihydroxyacetone phosphate (or glycerone phosphate) from glycolysis is used by the cytosolic enzyme glycerol-3-phosphate dehydrogenase [NAD(+)] to synthesize sn-glycerol 3-phosphate. Second, the mitochondrial outer membrane enzyme glycerol-3-phosphate acyltransferase esterifies an acyl-group to the sn-1 position of sn-glycerol 3-phosphate to form 1-acyl-sn-glycerol 3-phosphate (lysophosphatidic acid or LPA). Third, the enzyme 1-acyl-sn-glycerol-3-phosphate acyltransferase converts LPA into phosphatidic acid (PA or 1,2-diacyl-sn-glycerol 3-phosphate) by esterifying an acyl-group to the sn-2 position of the glycerol backbone. PA is then transferred to the inner mitochondrial membrane to continue cardiolipin synthesis. Fourth, magnesium-dependent phosphatidate cytidylyltransferase catalyzes the conversion of PA into CDP-diacylglycerol. Fifth, CDP-diacylglycerol--glycerol-3-phosphate 3-phosphatidyltransferase synthesizes phosphatidylglycerophosphate (PGP). Sixth, phosphatidylglycerophosphatase and protein-tyrosine phosphatase dephosphorylates PGP to form phosphatidylglycerol (PG). Last, cardiolipin synthase catalyzes the synthesis of cardiolipin by transferring a phosphatidyl group from a second CDP-diacylglycerol to PG. It requires a divalent metal cation cofactor.

Proteins
Glycerol-3-phosphate dehydrogenase [NAD(+)], cytoplasmic (Gpd1, P13707); Glycerol-3-phosphate dehydrogenase [NAD(+)], cytoplasmic (Gpd1, Q5DTS5); 1-Acyl-sn-glycerol-3-phosphate acyltransferase epsilon (Agpat5, Q9D1E8); 1-acyl-sn-glycerol-3-phosphate acyltransferase epsilon (Agpat5, Q8CGN6); Phosphatidate cytidylyltransferase 2 (Cds2, Q99L43); Phosphatidate cytidylyltransferase 2 (Cds2, Q6NSU1); CDP-diacylglycerol--glycerol-3-phosphate 3-phosphatidyltransferase, mitochondrial (Pgs1, Q8BHF7); CDP-diacylglycerol--glycerol-3-phosphate 3-phosphatidyltransferase, mitochondrial (Pgs1, Q8R4R7); Phosphatidylglycerophosphatase and protein-tyrosine phosphatase 1 (Ptpmt1, Q66GT5); Phosphatidylglycerophosphatase and protein-tyrosine phosphatase 1 (Ptpmt1, Q9D622); Glycerol-3-phosphate acyltransferase

Genes in the diagram
Gpam

Metabolites
Anteisoheneicosanoyl-CoA; Coenzyme A; Cytidine monophosphate; Cytidine triphosphate; Dihydroxyacetone phosphate; Glycerol 3-phosphate; Hydrogen Ion; NAD; NADH; PG(16:0/16:0); Phosphate; Pyrophosphate; Tridecanoyl-CoA; Water

Reactions among these elements
1. Dihydroxyacetone phosphate + NADH => Glycerol 3-phosphate + NAD; catalyst: Glycerol-3-phosphate dehydrogenase [NAD(+)], cytoplasmic (Gpd1)

References
PMID 3027100, PMID 3755721, PMID 3015943, PMID 1721057, PMID 16682971, PMID 16141072